Biosynthesis of cofactors - Siccibacter colletis (part 1 of 2)
KEGG pathway scol01240
Organism: Siccibacter colletis (Prokaryotes > Bacteria > Enterobacteria > Siccibacter)
Projected from a reference pathway through KEGG orthologs, so not all of it need apply to this organism.
Class: Pathway map

## Heme biosynthesis, plants and bacteria, glutamate => heme (module M00121, complete in this genome)
Step 1: L-Glutamate => L-Glutamyl-tRNA(Glu). tRNA(Glu) + L-Glutamate + ATP <=> L-Glutamyl-tRNA(Glu) + Diphosphate + AMP (R05578, EC 6.1.1.17). Catalysed by glutamyl-tRNA synthetase: gltX (KFZ77_13925).
Step 2: L-Glutamyl-tRNA(Glu) => (S)-4-Amino-5-oxopentanoate. L-Glutamyl-tRNA(Glu) + NADPH + H+ <=> (S)-4-Amino-5-oxopentanoate + tRNA(Glu) + NADP+ (R04109, EC 1.2.1.70). Catalysed by glutamyl-tRNA reductase: hemA (KFZ77_11010).
Step 3: (S)-4-Amino-5-oxopentanoate => 5-Aminolevulinate. 5-Aminolevulinate <=> (S)-4-Amino-5-oxopentanoate (R02272, EC 5.4.3.8). Catalysed by glutamate-1-semialdehyde 2,1-aminomutase: hemL (KFZ77_03785).
Step 4: 5-Aminolevulinate => Porphobilinogen. 2 5-Aminolevulinate <=> Porphobilinogen + 2 H2O (R00036, EC 4.2.1.24). Catalysed by porphobilinogen synthase: hemB (KFZ77_04265).
Step 5: Porphobilinogen => Hydroxymethylbilane. 4 Porphobilinogen + H2O <=> Hydroxymethylbilane + 4 Ammonia (R00084, EC 2.5.1.61). Catalysed by hydroxymethylbilane synthase: hemC (KFZ77_18975).
Step 6: Hydroxymethylbilane => Uroporphyrinogen III. Hydroxymethylbilane <=> Uroporphyrinogen III + H2O (R03165, EC 4.2.1.75). Catalysed by uroporphyrinogen-III synthase: hemD (KFZ77_18980).
Step 7: Uroporphyrinogen III => Coproporphyrinogen III. Uroporphyrinogen III <=> Coproporphyrinogen III + 4 CO2 (R03197, EC 4.1.1.37). Catalysed by uroporphyrinogen decarboxylase: hemE (KFZ77_17955).
Step 8: Coproporphyrinogen III => Protoporphyrinogen IX. Coproporphyrinogen III + Oxygen <=> Protoporphyrinogen IX + 2 CO2 + 2 H2O (R03220, EC 1.3.3.3). Catalysed by coproporphyrinogen III oxidase: hemF (KFZ77_14055). Alternatively: Coproporphyrinogen III + 2 S-Adenosyl-L-methionine <=> Protoporphyrinogen IX + 2 CO2 + 2 L-Methionine + 2 5'-Deoxyadenosine (R06895, EC 1.3.98.3). Catalysed by oxygen-independent coproporphyrinogen III oxidase: hemN (KFZ77_18660).
Step 9: Protoporphyrinogen IX => Protoporphyrin. Protoporphyrinogen IX + 3 Quinone <=> Protoporphyrin + 3 Hydroquinone (R09489, EC 1.3.5.3). Catalysed by menaquinone-dependent protoporphyrinogen oxidase: hemG (KFZ77_18730).
Step 10: Protoporphyrin => Heme. Protoporphyrin + Fe2+ <=> Heme + 2 H+ (R00310, EC 4.98.1.1). Catalysed by protoporphyrin/coproporphyrin ferrochelatase: hemH (KFZ77_04845).

## Pimeloyl-ACP biosynthesis, BioC-BioH pathway, malonyl-ACP => pimeloyl-ACP (module M00572, complete in this genome)
Step 1: Malonyl-[acyl-carrier protein] => Malonyl-[acp] methyl ester. S-Adenosyl-L-methionine + Malonyl-[acyl-carrier protein] <=> S-Adenosyl-L-homocysteine + Malonyl-[acp] methyl ester (R09543, EC 2.1.1.197). Catalysed by malonyl-CoA O-methyltransferase: bioC (KFZ77_05920).
Step 2: Malonyl-[acp] methyl ester => 3-Ketoglutaryl-[acp] methyl ester. Malonyl-[acp] methyl ester + Malonyl-[acyl-carrier protein] <=> 3-Ketoglutaryl-[acp] methyl ester + CO2 + Acyl-carrier protein (R10115, EC 2.3.1.179, 2.3.1.41). Catalysed by 3-oxoacyl-[acyl-carrier-protein] synthase I: fabB (KFZ77_13740); 3-oxoacyl-[acyl-carrier-protein] synthase II: fabF (KFZ77_07335).
Step 3: 3-Ketoglutaryl-[acp] methyl ester => 3-Hydroxyglutaryl-[acp] methyl ester. 3-Ketoglutaryl-[acp] methyl ester + NADPH + H+ <=> 3-Hydroxyglutaryl-[acp] methyl ester + NADP+ (R10116, EC 1.1.1.100). Catalysed by 3-oxoacyl-[acyl-carrier protein] reductase: fabG (KFZ77_07325).
Step 4: 3-Hydroxyglutaryl-[acp] methyl ester => Enoylglutaryl-[acp] methyl ester. 3-Hydroxyglutaryl-[acp] methyl ester <=> Enoylglutaryl-[acp] methyl ester + H2O (R10117, EC 4.2.1.59). Catalysed by 3-hydroxyacyl-[acyl-carrier-protein] dehydratase: fabZ (KFZ77_03905).
Step 5: Enoylglutaryl-[acp] methyl ester => Glutaryl-[acp] methyl ester. Enoylglutaryl-[acp] methyl ester + NADPH + H+ <=> Glutaryl-[acp] methyl ester + NADP+ (R10118, EC 1.3.1.10). Catalysed by enoyl-[acyl-carrier protein] reductase I: fabI (KFZ77_10575).
Step 6: Glutaryl-[acp] methyl ester => 3-Ketopimeloyl-[acp] methyl ester. Glutaryl-[acp] methyl ester + Malonyl-[acyl-carrier protein] <=> 3-Ketopimeloyl-[acp] methyl ester + CO2 + Acyl-carrier protein (R10119, EC 2.3.1.179, 2.3.1.41). Catalysed by 3-oxoacyl-[acyl-carrier-protein] synthase I: fabB; 3-oxoacyl-[acyl-carrier-protein] synthase II: fabF.
Step 7: 3-Ketopimeloyl-[acp] methyl ester => 3-Hydroxypimeloyl-[acp] methyl ester. 3-Ketopimeloyl-[acp] methyl ester + NADPH + H+ <=> 3-Hydroxypimeloyl-[acp] methyl ester + NADP+ (R10120, EC 1.1.1.100). Catalysed by 3-oxoacyl-[acyl-carrier protein] reductase: fabG.
Step 8: 3-Hydroxypimeloyl-[acp] methyl ester => Enoylpimeloyl-[acp] methyl ester. 3-Hydroxypimeloyl-[acp] methyl ester <=> Enoylpimeloyl-[acp] methyl ester + H2O (R10121, EC 4.2.1.59). Catalysed by 3-hydroxyacyl-[acyl-carrier-protein] dehydratase: fabZ.
Step 9: Enoylpimeloyl-[acp] methyl ester => Pimeloyl-[acyl-carrier protein] methyl ester. Enoylpimeloyl-[acp] methyl ester + NADPH + H+ <=> Pimeloyl-[acyl-carrier protein] methyl ester + NADP+ (R10122, EC 1.3.1.10). Catalysed by enoyl-[acyl-carrier protein] reductase I: fabI.
Step 10: Pimeloyl-[acyl-carrier protein] methyl ester => Pimeloyl-[acyl-carrier protein]. Pimeloyl-[acyl-carrier protein] methyl ester + H2O <=> Pimeloyl-[acyl-carrier protein] + Methanol (R09725, EC 3.1.1.85). Catalysed by pimeloyl-[acyl-carrier protein] methyl ester esterase: bioH (KFZ77_01350).

## Riboflavin biosynthesis, plants and bacteria, GTP => riboflavin/FMN/FAD (module M00125, complete in this genome)
Step 1: GTP => 2,5-Diamino-6-(5-phospho-D-ribosylamino)pyrimidin-4(3H)-one. GTP + 4 H2O <=> Formate + 2,5-Diamino-6-(5-phospho-D-ribosylamino)pyrimidin-4(3H)-one + 2 Orthophosphate (R00425, EC 3.5.4.25). Catalysed by GTP cyclohydrolase II: ribA (KFZ77_10640).
Step 2: 2,5-Diamino-6-(5-phospho-D-ribosylamino)pyrimidin-4(3H)-one => 5-Amino-6-(5'-phosphoribosylamino)uracil. 2,5-Diamino-6-(5-phospho-D-ribosylamino)pyrimidin-4(3H)-one + H2O <=> 5-Amino-6-(5'-phosphoribosylamino)uracil + Ammonia (R03459, EC 3.5.4.26). Catalysed by diaminohydroxyphosphoribosylaminopyrimidine deaminase / 5-amino-6-(5-phosphoribosylamino)uracil reductase: ribD (KFZ77_04470).
Step 3: 5-Amino-6-(5'-phosphoribosylamino)uracil => 5-Amino-6-(5'-phospho-D-ribitylamino)uracil. 5-Amino-6-(5'-phospho-D-ribitylamino)uracil + NADP+ <=> 5-Amino-6-(5'-phosphoribosylamino)uracil + NADPH + H+ (R03458, EC 1.1.1.193). Catalysed by diaminohydroxyphosphoribosylaminopyrimidine deaminase / 5-amino-6-(5-phosphoribosylamino)uracil reductase: ribD.
Step 4: 5-Amino-6-(5'-phospho-D-ribitylamino)uracil => 5-Amino-6-(1-D-ribitylamino)uracil. 5-Amino-6-(5'-phospho-D-ribitylamino)uracil + H2O <=> 5-Amino-6-(1-D-ribitylamino)uracil + Orthophosphate (R07280, EC 3.1.3.104). Catalysed by FMN hydrolase / 5-amino-6-(5-phospho-D-ribitylamino)uracil phosphatase: KFZ77_06275; FMN hydrolase / 5-amino-6-(5-phospho-D-ribitylamino)uracil phosphatase: yigB (KFZ77_18940).
Step 5: New starting compound: D-Ribulose 5-phosphate => L-3,4-Dihydroxybutan-2-one 4-phosphate. D-Ribulose 5-phosphate <=> L-3,4-Dihydroxybutan-2-one 4-phosphate + Formate (R07281, EC 4.1.99.12). Catalysed by 3,4-dihydroxy 2-butanone 4-phosphate synthase: ribB (KFZ77_02945).
Step 6: 5-Amino-6-(1-D-ribitylamino)uracil + L-3,4-Dihydroxybutan-2-one 4-phosphate => 6,7-Dimethyl-8-(D-ribityl)lumazine. 5-Amino-6-(1-D-ribitylamino)uracil + L-3,4-Dihydroxybutan-2-one 4-phosphate <=> 6,7-Dimethyl-8-(D-ribityl)lumazine + 2 H2O + Orthophosphate (R04457, EC 2.5.1.78). Catalysed by 6,7-dimethyl-8-ribityllumazine synthase: ribE (KFZ77_04475).
Step 7: 6,7-Dimethyl-8-(D-ribityl)lumazine => Riboflavin. 2 6,7-Dimethyl-8-(D-ribityl)lumazine <=> Riboflavin + 5-Amino-6-(1-D-ribitylamino)uracil (R00066, EC 2.5.1.9). Catalysed by riboflavin synthase: KFZ77_08300.
Step 8: Riboflavin => FMN. ATP + Riboflavin <=> ADP + FMN (R00549, EC 2.7.1.26). Catalysed by riboflavin kinase / FMN adenylyltransferase: ribF (KFZ77_03235).
Step 9: FMN => FAD. ATP + FMN <=> Diphosphate + FAD (R00161, EC 2.7.7.2). Catalysed by riboflavin kinase / FMN adenylyltransferase: ribF.

## Ubiquinone biosynthesis, prokaryotes, chorismate (+ polyprenyl-PP) => ubiquinol (module M00117, complete in this genome)
Step 1: Chorismate <=> 4-Hydroxybenzoate. 4-Hydroxybenzoate + Pyruvate <=> Chorismate (R01302, EC 4.1.3.40). Catalysed by chorismate lyase: ubiC (KFZ77_17740).
Step 2: 4-Hydroxybenzoate + all-trans-Polyprenyl diphosphate => 4-Hydroxy-3-polyprenylbenzoate. all-trans-Polyprenyl diphosphate + 4-Hydroxybenzoate <=> 4-Hydroxy-3-polyprenylbenzoate + Diphosphate (R05000, EC 2.5.1.39). Catalysed by 4-hydroxybenzoate polyprenyltransferase: ubiA (KFZ77_17735).
Step 3: 4-Hydroxy-3-polyprenylbenzoate => 2-Polyprenylphenol. 2-Polyprenylphenol + CO2 <=> 4-Hydroxy-3-polyprenylbenzoate (R04985, EC 4.1.1.98). Catalysed by 4-hydroxy-3-polyprenylbenzoate decarboxylase: ubiD (KFZ77_18770); flavin prenyltransferase: KFZ77_13685.
Step 4: 2-Polyprenylphenol => 2-Polyprenyl-6-hydroxyphenol. 2-Polyprenylphenol + NADPH + H+ + Oxygen <=> 2-Polyprenyl-6-hydroxyphenol + NADP+ + H2O (R08768, EC 1.14.13.240). Catalysed by 2-polyprenylphenol 6-hydroxylase: ubiI (KFZ77_16170).
Step 5: 2-Polyprenyl-6-hydroxyphenol => 2-Polyprenyl-6-methoxyphenol. 2-Polyprenyl-6-hydroxyphenol + S-Adenosyl-L-methionine <=> 2-Polyprenyl-6-methoxyphenol + S-Adenosyl-L-homocysteine (R08769, EC 2.1.1.222). Catalysed by 2-polyprenyl-6-hydroxyphenyl methylase / 3-demethylubiquinone-9 3-methyltransferase: ubiG (KFZ77_13405).
Step 6: 2-Polyprenyl-6-methoxyphenol => 2-Methoxy-6-all-trans-polyprenyl-1,4-benzoquinol. 2-Polyprenyl-6-methoxyphenol + Oxygen <=> 2-Methoxy-6-all-trans-polyprenyl-1,4-benzoquinol + H2O (R12658, EC 1.14.13.-). Catalysed by 2-octaprenyl-6-methoxyphenol hydroxylase: ubiH (KFZ77_16175).
Step 7: 2-Methoxy-6-all-trans-polyprenyl-1,4-benzoquinol => 5-Methoxy-2-methyl-3-(all-trans-polyprenyl)benzene-1,4-diol. S-Adenosyl-L-methionine + 2-Methoxy-6-all-trans-polyprenyl-1,4-benzoquinol <=> S-Adenosyl-L-homocysteine + 5-Methoxy-2-methyl-3-(all-trans-polyprenyl)benzene-1,4-diol (R09737, EC 2.1.1.201). Catalysed by demethylmenaquinone methyltransferase / 2-methoxy-6-polyprenyl-1,4-benzoquinol methylase: ubiE (KFZ77_18815).
Step 8: 5-Methoxy-2-methyl-3-(all-trans-polyprenyl)benzene-1,4-diol => 3-Demethylubiquinol. 5-Methoxy-2-methyl-3-(all-trans-polyprenyl)benzene-1,4-diol + Reduced acceptor + Oxygen <=> 3-Demethylubiquinol + Acceptor + H2O (R12067, EC 1.14.99.60). Catalysed by 3-demethoxyubiquinol 3-hydroxylase: ubiF (KFZ77_05480).
Step 9: 3-Demethylubiquinol => Ubiquinol. S-Adenosyl-L-methionine + 3-Demethylubiquinol <=> S-Adenosyl-L-homocysteine + Ubiquinol (R12657, EC 2.1.1.64). Catalysed by 2-polyprenyl-6-hydroxyphenyl methylase / 3-demethylubiquinone-9 3-methyltransferase: ubiG.

## Thiamine biosynthesis, prokaryotes, AIR (+ DXP/tyrosine) => TMP/TPP (module M00127, complete in this genome)
Step 1: Sulfur-carrier protein => Adenylyl-[sulfur-carrier protein]. Sulfur-carrier protein + ATP <=> Adenylyl-[sulfur-carrier protein] + Diphosphate (R07459, EC 2.7.7.73). Catalysed by sulfur carrier protein ThiS adenylyltransferase: KFZ77_17980.
Step 2: Adenylyl-[sulfur-carrier protein] => Thiocarboxy-[sulfur-carrier protein]. [Enzyme]-S-sulfanylcysteine + Adenylyl-[sulfur-carrier protein] + Reduced acceptor <=> AMP + Thiocarboxy-[sulfur-carrier protein] + [Enzyme]-cysteine + Acceptor (R07461, EC 2.8.1.4). Catalysed by tRNA uracil 4-sulfurtransferase: thiI (KFZ77_04510).
Step 3: New starting compound: L-Tyrosine => Iminoglycine. L-Tyrosine + S-Adenosyl-L-methionine + Reduced acceptor <=> Iminoglycine + 4-Cresol + 5'-Deoxyadenosine + L-Methionine + Acceptor (R10246, EC 4.1.99.19). Catalysed by 2-iminoacetate synthase: thiH (KFZ77_17995).
Step 4: 1-Deoxy-D-xylulose 5-phosphate + Iminoglycine + Thiocarboxy-[sulfur-carrier protein] => 2-[(2R,5Z)-2-Carboxy-4-methylthiazol-5(2H)-ylidene]ethyl phosphate. 1-Deoxy-D-xylulose 5-phosphate + Iminoglycine + Thiocarboxy-[sulfur-carrier protein] <=> 2-[(2R,5Z)-2-Carboxy-4-methylthiazol-5(2H)-ylidene]ethyl phosphate + Sulfur-carrier protein + 2 H2O (R10247, EC 2.8.1.10). Catalysed by thiazole synthase: thiG (KFZ77_17990).
Step 5: 2-[(2R,5Z)-2-Carboxy-4-methylthiazol-5(2H)-ylidene]ethyl phosphate => 2-(2-Carboxy-4-methylthiazol-5-yl)ethyl phosphate. Reaction R09977. No gene is listed for this step.
Step 6: New starting compound: Aminoimidazole ribotide => 4-Amino-2-methyl-5-(phosphooxymethyl)pyrimidine. Aminoimidazole ribotide + S-Adenosyl-L-methionine <=> 4-Amino-2-methyl-5-(phosphooxymethyl)pyrimidine + 5'-Deoxyadenosine + L-Methionine + Formate + CO (R03472, EC 4.1.99.17). Catalysed by phosphomethylpyrimidine synthase: thiC (KFZ77_17970).
Step 7: 4-Amino-2-methyl-5-(phosphooxymethyl)pyrimidine => 4-Amino-5-hydroxymethyl-2-methylpyrimidine diphosphate. ATP + 4-Amino-2-methyl-5-(phosphooxymethyl)pyrimidine <=> ADP + 4-Amino-5-hydroxymethyl-2-methylpyrimidine diphosphate (R04509, EC 2.7.4.7). Catalysed by hydroxymethylpyrimidine/phosphomethylpyrimidine kinase: thiD (KFZ77_12960).
Step 8: 4-Amino-5-hydroxymethyl-2-methylpyrimidine diphosphate + 2-(2-Carboxy-4-methylthiazol-5-yl)ethyl phosphate => Thiamin monophosphate. 4-Amino-5-hydroxymethyl-2-methylpyrimidine diphosphate + 2-(2-Carboxy-4-methylthiazol-5-yl)ethyl phosphate <=> Thiamin monophosphate + Diphosphate + CO2 (R10712, EC 2.5.1.3). Catalysed by thiamine-phosphate pyrophosphorylase: thiE (KFZ77_17975).
Step 9: Thiamin monophosphate => Thiamin diphosphate. ATP + Thiamin monophosphate <=> ADP + Thiamin diphosphate (R00617, EC 2.7.4.16). Catalysed by thiamine-monophosphate kinase: thiL (KFZ77_04485).

## Siroheme biosynthesis, glutamyl-tRNA => siroheme (module M00846, complete in this genome)
Step 1: L-Glutamyl-tRNA(Glu) => (S)-4-Amino-5-oxopentanoate. Reaction R04109 (hemA), as in step 2 of module M00121.
Step 2: (S)-4-Amino-5-oxopentanoate => 5-Aminolevulinate. Reaction R02272 (hemL), as in step 3 of module M00121.
Step 3: 5-Aminolevulinate => Porphobilinogen. Reaction R00036 (hemB), as in step 4 of module M00121.
Step 4: Porphobilinogen => Hydroxymethylbilane. Reaction R00084 (hemC), as in step 5 of module M00121.
Step 5: Hydroxymethylbilane => Uroporphyrinogen III. Reaction R03165 (hemD), as in step 6 of module M00121.
Step 6: Uroporphyrinogen III => Precorrin 2. 2 S-Adenosyl-L-methionine + Uroporphyrinogen III <=> 2 S-Adenosyl-L-homocysteine + Precorrin 2 (R03194, EC 2.1.1.107). Catalysed by uroporphyrin-III C-methyltransferase / precorrin-2 dehydrogenase / sirohydrochlorin ferrochelatase: cobA (KFZ77_01490), cobA (KFZ77_15570); uroporphyrin-III C-methyltransferase: hemX (KFZ77_18985).
Step 7: Precorrin 2 => Sirohydrochlorin. Precorrin 2 + NAD+ <=> Sirohydrochlorin + NADH + H+ (R03947, EC 1.3.1.76). Catalysed by uroporphyrin-III C-methyltransferase / precorrin-2 dehydrogenase / sirohydrochlorin ferrochelatase: cobA.
Step 8: Sirohydrochlorin => Siroheme. Siroheme + 2 H+ <=> Fe2+ + Sirohydrochlorin (R02864, EC 4.99.1.4). Catalysed by uroporphyrin-III C-methyltransferase / precorrin-2 dehydrogenase / sirohydrochlorin ferrochelatase: cobA.

## Ubiquinone biosynthesis, O2-independent, prokaryotes, chorismate (+ polyprenyl-PP) => ubiquinol (module M00989, complete in this genome)
Step 1: Chorismate <=> 4-Hydroxybenzoate. Reaction R01302 (ubiC), as in step 1 of module M00117.
Step 2: 4-Hydroxybenzoate + all-trans-Polyprenyl diphosphate => 4-Hydroxy-3-polyprenylbenzoate. Reaction R05000 (ubiA), as in step 2 of module M00117.
Step 3: 4-Hydroxy-3-polyprenylbenzoate => 2-Polyprenylphenol. Reaction R04985 (ubiD, KFZ77_13685), as in step 3 of module M00117.
Step 4: 2-Polyprenylphenol => 2-Polyprenyl-6-hydroxyphenol. 2-Polyprenylphenol + Prephenate + Acceptor <=> 2-Polyprenyl-6-hydroxyphenol + Phenylpyruvate + CO2 + Reduced acceptor (R13439, EC 1.97.1.15). Catalysed by 2-(all-trans-polyprenyl)phenol 6-hydroxylase (prephenate) UbiU: KFZ77_02420; 2-(all-trans-polyprenyl)phenol 6-hydroxylase (prephenate) UbiV: KFZ77_02415.
Step 5: 2-Polyprenyl-6-hydroxyphenol => 2-Polyprenyl-6-methoxyphenol. Reaction R08769 (ubiG), as in step 5 of module M00117.
Step 6: 2-Polyprenyl-6-methoxyphenol => 2-Methoxy-6-all-trans-polyprenyl-1,4-benzoquinol. 2-Polyprenyl-6-methoxyphenol + Prephenate + Acceptor <=> 2-Methoxy-6-all-trans-polyprenyl-1,4-benzoquinol + Phenylpyruvate + CO2 + Reduced acceptor (R13440, EC 1.97.1.15). Catalysed by 2-(all-trans-polyprenyl)phenol 6-hydroxylase (prephenate) UbiU: KFZ77_02420; 2-(all-trans-polyprenyl)phenol 6-hydroxylase (prephenate) UbiV: KFZ77_02415.
Step 7: 2-Methoxy-6-all-trans-polyprenyl-1,4-benzoquinol => 5-Methoxy-2-methyl-3-(all-trans-polyprenyl)benzene-1,4-diol. Reaction R09737 (ubiE), as in step 7 of module M00117.
Step 8: 5-Methoxy-2-methyl-3-(all-trans-polyprenyl)benzene-1,4-diol => 3-Demethylubiquinol. 5-Methoxy-2-methyl-3-(all-trans-polyprenyl)benzene-1,4-diol + Prephenate + Acceptor <=> 3-Demethylubiquinol + Phenylpyruvate + CO2 + Reduced acceptor (R13441, EC 1.97.1.15). Catalysed by 2-(all-trans-polyprenyl)phenol 6-hydroxylase (prephenate) UbiU: KFZ77_02420; 2-(all-trans-polyprenyl)phenol 6-hydroxylase (prephenate) UbiV: KFZ77_02415.
Step 9: 3-Demethylubiquinol => Ubiquinol. Reaction R12657 (ubiG), as in step 9 of module M00117.

## Tetrahydrofolate biosynthesis, GTP => THF (module M00126, complete in this genome)
Step 1: GTP => Formamidopyrimidine nucleoside triphosphate. GTP + H2O <=> Formamidopyrimidine nucleoside triphosphate (R00428, EC 3.5.4.16). Catalysed by GTP cyclohydrolase IA: folE (KFZ77_13165).
Step 2: Formamidopyrimidine nucleoside triphosphate => 2,5-Diaminopyrimidine nucleoside triphosphate. Formamidopyrimidine nucleoside triphosphate + H2O <=> 2,5-Diaminopyrimidine nucleoside triphosphate + Formate (R05046, EC 3.5.4.16). Catalysed by GTP cyclohydrolase IA: folE.
Step 3: 2,5-Diaminopyrimidine nucleoside triphosphate <=> 2,5-Diamino-6-(5'-triphosphoryl-3',4'-trihydroxy-2'-oxopentyl)-amino-4-oxopyrimidine (R05048, EC 3.5.4.16). Catalysed by GTP cyclohydrolase IA: folE.
Step 4: 2,5-Diamino-6-(5'-triphosphoryl-3',4'-trihydroxy-2'-oxopentyl)-amino-4-oxopyrimidine => 7,8-Dihydroneopterin 3'-triphosphate. 7,8-Dihydroneopterin 3'-triphosphate + H2O <=> 2,5-Diamino-6-(5'-triphosphoryl-3',4'-trihydroxy-2'-oxopentyl)-amino-4-oxopyrimidine (R04639, EC 3.5.4.16). Catalysed by GTP cyclohydrolase IA: folE.
Step 5: 7,8-Dihydroneopterin 3'-triphosphate => Dihydroneopterin phosphate. 7,8-Dihydroneopterin 3'-triphosphate + H2O <=> Dihydroneopterin phosphate + Diphosphate (R04638, EC 3.6.1.67). Catalysed by dihydroneopterin triphosphate diphosphatase: nudB (KFZ77_11720).
Step 6: Dihydroneopterin phosphate => 7,8-Dihydroneopterin. Reaction R04621. No gene is listed for this step.
Step 7: 7,8-Dihydroneopterin => 6-(Hydroxymethyl)-7,8-dihydropterin. 7,8-Dihydroneopterin <=> Glycolaldehyde + 6-(Hydroxymethyl)-7,8-dihydropterin (R03504, EC 4.1.2.25). Catalysed by 7,8-dihydroneopterin aldolase/epimerase/oxygenase: folB (KFZ77_02900).
Step 8: 6-(Hydroxymethyl)-7,8-dihydropterin => 6-Hydroxymethyl-7,8-dihydropterin diphosphate. ATP + 6-(Hydroxymethyl)-7,8-dihydropterin <=> AMP + 6-Hydroxymethyl-7,8-dihydropterin diphosphate (R03503, EC 2.7.6.3). Catalysed by 2-amino-4-hydroxy-6-hydroxymethyldihydropteridine diphosphokinase: folK (KFZ77_03725).
Step 9: From the product of step 7: 6-(Hydroxymethyl)-7,8-dihydropterin => Dihydropteroate. 6-(Hydroxymethyl)-7,8-dihydropterin + 4-Aminobenzoate <=> Dihydropteroate + H2O (R03066, EC 2.5.1.15). Catalysed by dihydropteroate synthase: folP (KFZ77_02330).
Step 10: From the product of step 8: 6-Hydroxymethyl-7,8-dihydropterin diphosphate => Dihydropteroate. 6-Hydroxymethyl-7,8-dihydropterin diphosphate + 4-Aminobenzoate <=> Diphosphate + Dihydropteroate (R03067, EC 2.5.1.15). Catalysed by dihydropteroate synthase: folP.
Step 11: Dihydropteroate => Dihydrofolate. ATP + Dihydropteroate + L-Glutamate <=> ADP + Orthophosphate + Dihydrofolate (R02237, EC 6.3.2.12, 6.3.2.17). Catalysed by dihydrofolate synthase / folylpolyglutamate synthase: folC (KFZ77_13705).
Step 12: Dihydrofolate <=> Tetrahydrofolate. Tetrahydrofolate + NAD+ <=> Dihydrofolate + NADH + H+ (R00936, EC 1.5.1.3). Catalysed by dihydrofolate reductase: folA (KFZ77_03295). Alternatively: Tetrahydrofolate + NADP+ <=> Dihydrofolate + NADPH + H+ (R00939, EC 1.5.1.3). Catalysed by dihydrofolate reductase: folA.

## Pyridoxal phosphate biosynthesis, erythrose-4P => pyridoxal-P (module M00124, complete in this genome)
Step 1: D-Erythrose 4-phosphate <=> 4-Phospho-D-erythronate. D-Erythrose 4-phosphate + NAD+ + H2O <=> 4-Phospho-D-erythronate + NADH + H+ (R01825, EC 1.2.1.72). Catalysed by D-erythrose 4-phosphate dehydrogenase: epd (KFZ77_16245).
Step 2: 4-Phospho-D-erythronate <=> 2-Oxo-3-hydroxy-4-phosphobutanoate. 4-Phospho-D-erythronate + NAD+ <=> 2-Oxo-3-hydroxy-4-phosphobutanoate + NADH + H+ (R04210, EC 1.1.1.290). Catalysed by erythronate-4-phosphate dehydrogenase: pdxB (KFZ77_13730).
Step 3: 2-Oxo-3-hydroxy-4-phosphobutanoate <=> O-Phospho-4-hydroxy-L-threonine. O-Phospho-4-hydroxy-L-threonine + 2-Oxoglutarate <=> 2-Oxo-3-hydroxy-4-phosphobutanoate + L-Glutamate (R05085, EC 2.6.1.52). Catalysed by phosphoserine aminotransferase: serC (KFZ77_06590).
Step 4: O-Phospho-4-hydroxy-L-threonine => 2-Amino-3-oxo-4-phosphonooxybutyrate. O-Phospho-4-hydroxy-L-threonine + NAD+ <=> 2-Amino-3-oxo-4-phosphonooxybutyrate + NADH + H+ (R05681, EC 1.1.1.262). Catalysed by 4-hydroxythreonine-4-phosphate dehydrogenase: pdxA (KFZ77_03315).
Step 5: 2-Amino-3-oxo-4-phosphonooxybutyrate => 3-Amino-2-oxopropyl phosphate. 2-Amino-3-oxo-4-phosphonooxybutyrate <=> 3-Amino-2-oxopropyl phosphate + CO2 (R07406, EC 1.1.1.262). Catalysed by 4-hydroxythreonine-4-phosphate dehydrogenase: pdxA.
Step 6: 3-Amino-2-oxopropyl phosphate => Pyridoxine phosphate. 3-Amino-2-oxopropyl phosphate + 1-Deoxy-D-xylulose 5-phosphate <=> Pyridoxine phosphate + Orthophosphate + 2 H2O (R05838, EC 2.6.99.2). Catalysed by pyridoxine 5-phosphate synthase: pdxJ (KFZ77_14520).
Step 7: Pyridoxine phosphate => Pyridoxal phosphate. Pyridoxine phosphate + Oxygen <=> Hydrogen peroxide + Pyridoxal phosphate (R00278, EC 1.4.3.5). Catalysed by pyridoxamine 5'-phosphate oxidase: pdxH (KFZ77_08430).
